One subsystem of KBase model GCF_000306885.1, a genome-scale metabolic model of Wolbachia endosymbiont of Onchocerca ochengi: 20 reactions and 8 genes.
The model file names no subsystems; reactions are grouped by the subsystem or pathway that their identifiers have in BiGG, VMH, KEGG or MetaCyc, so a group may be only a fragment of its pathway.

1. Uroporphyrinogen I carboxy-lyase, EC 4.1.1.37
   4 H+ + UroporphyrinogenI <-> 4 CO2 + CoproporphyrinogenI  (cytosol)
   Genes: WOO_RS01450
   KEGG R04972

2. L-Glutamate:tRNA(Glu) ligase (AMP-forming), EC 6.1.1.17, 6.1.1.24
   ATP + L-Glutamate + tRNA-Glu -> PPi + AMP + H+ + L-Glutamyl-tRNA-Glu  (cytosol)
   Genes: WOO_RS00215
   KEGG R05578

3. 5-aminolevulinate hydro-lyase (adding 5-aminolevulinate and cyclizing; porphobilinogen-forming), EC 4.2.1.24
   2 5-Aminolevulinate -> 2 H2O + H+ + Porphobilinogen  (cytosol)
   Genes: WOO_RS02800
   KEGG R00036

4. porphobilinogen:(4-[2-carboxyethyl]-3-[carboxymethyl]pyrrol-2-yl)methyltransferase (hydrolysing), EC 2.5.1.61, 4.3.1.8
   H2O + 4 Porphobilinogen -> 4 NH3 + Hydroxymethylbilane  (cytosol)
   Genes: WOO_RS02185
   KEGG R00084

5. Hydroxymethylbilane hydro-lyase(cyclizing), EC 4.2.1.75
   Hydroxymethylbilane <-> H2O + UroporphyrinogenIII  (cytosol)
   Genes: WOO_RS02095
   KEGG R03165

6. Uroporphyrinogen-III carboxy-lyase, EC 4.1.1.37
   4 H+ + UroporphyrinogenIII <-> 4 CO2 + CoproporphyrinogenIII  (cytosol)
   Genes: WOO_RS01450
   KEGG R03197

7. Coproporphyrinogen:oxygen oxidoreductase(decarboxylating), EC 1.3.3.3
   O2 + 2 H+ + CoproporphyrinogenIII <-> 2 H2O + 2 CO2 + ProtoporphyrinogenIX  (cytosol)
   Genes: WOO_RS01955
   KEGG R03220

8. Protoporphyrinogen-IX:oxygen oxidoreductase, EC 1.3.3.4
   3 O2 + 2 ProtoporphyrinogenIX -> 6 H2O + 2 Protoporphyrin  (cytosol)
   KEGG R03222

9. protoheme ferro-lyase (protoporphyrin-forming), EC 4.99.1.1
   Protoporphyrin + Fe2+ <-> Heme + 2 H+  (cytosol)
   Genes: WOO_RS02145
   KEGG R00310

10. protoheme IX farnesyltransferase, EC 2.5.1.-
   H2O + Heme + Farnesyldiphosphate <-> PPi + H+ + hemeO  (cytosol)
   Genes: WOO_RS01895
   KEGG R07411

11. S-Adenosyl-L-methionine:uroporphyrin-III C-methyltransferase, EC 2.1.1.107
   2 S-Adenosyl-L-methionine + UroporphyrinogenIII -> 2 S-Adenosyl-homocysteine + H+ + Precorrin 2  (cytosol)
   KEGG R03194

12. S-Adenosyl-L-methionine:uroporphyrin-III C-methyltransferase, EC 1.3.1.76
   NAD + Precorrin 2 -> NADH + 2 H+ + Sirohydrochlorin  (cytosol)
   KEGG R03947

13. S-Adenosyl-L-methionine:uroporphyrin-III C-methyltransferase, EC 4.99.1.4
   Sirohydrochlorin + Fe2+ -> 2 H+ + Siroheme  (cytosol)
   KEGG R02864

14. Nicotinate-nucleotide:dimethylbenzimidazole phospho-D-ribosyltransferase, EC 2.4.2.21
   Nicotinate ribonucleotide + Dimethylbenzimidazole -> H+ + Niacin + alpha-Ribazole 5'-phosphate  (cytosol)
   KEGG R04148

15. alpha-ribazole 5-phosphate phosphatase, EC 3.1.3.73
   H2O + alpha-Ribazole 5'-phosphate -> Phosphate + alpha-Ribazole  (cytosol)
   KEGG R04594

16. Adenosylcobalamin 5'-phosphate synthase, EC 2.7.8.26
   alpha-Ribazole + Adenosylcobinamide-GDP -> H+ + GMP + Calomide  (cytosol)
   KEGG R05223

17. Fe(II):oxygen oxidoreductase, EC 1.16.3.1
   2 H2O + 4 fe3 -> O2 + 4 H+ + 4 Fe2+  (cytosol)
   KEGG R00078

18. ATP:cobinamide Cobeta-adenosyltransferase, EC 2.5.1.17
   ATP + H+ + Cobinamide -> Triphosphate + Adenosyl cobinamide  (cytosol)
   KEGG R07268

19. Adenosyl cobinamide kinase, EC 2.7.1.156
   ATP + Adenosyl cobinamide -> ADP + H+ + Adenosyl cobinamide phosphate  (cytosol)
   KEGG R05221

20. Adenosyl cobinamide phosphate guanyltransferase, EC 2.7.7.62
   GTP + Adenosyl cobinamide phosphate -> PPi + H+ + Adenosylcobinamide-GDP  (cytosol)
   KEGG R05222

Genes: WOO_RS01450, WOO_RS02185, WOO_RS02095, WOO_RS00215, WOO_RS02800, WOO_RS01895, WOO_RS01955, WOO_RS02145

Subsystem: Porphyrin and chlorophyll metabolism